Unassigned in Salmonella enterica subsp enterica serovar Agona str 55 U 08
Subsystem of AGORA2 Salmonella enterica subsp enterica serovar Agona str 55 U 08, a genome-scale metabolic model of Salmonella enterica subsp enterica serovar Agona str 55 U 08, version 2.01. It holds 6 reactions and 14 genes.

reaction | equation | compartment | EC | gene rule | PMID
Oxaloacetate Decarboxylase | H+ + Oxaloacetate → CO2 + Pyruvate | cytosol | 1.1.1.38, 1.1.1.40, 4.1.1.-, 4.1.1.3 | SA55_RS08135 or SA55_RS25915 or SA55_RS11610 | -
Propanoate:CoA ligase (AMP-forming) irreversible | ATP + H+ + Propionate → Propinol adenylate + Diphosphate | cytosol | - | WP_000083877.1 or SA55_RS24525 | -
Propinol Adenylate:Coa Ligase (AMP-Forming) Ec:6.2.1.17 Ec:6.2.1.1 | Propinol adenylate + CoA ⇌ AMP + H+ + Propanoyl-CoA | cytosol | 6.2.1.17 | WP_000083877.1 or SA55_RS24525 | -
ATP:(R)-Glycerate 3-Phosphotransferase Ec:2.7.1.31 | ATP + D-glycerate → 3-Phospho-D-glycerate + ADP + H+ | cytosol | 2.7.1.31 | (WP_000706331.1 or SA55_RS15235 or SA55_RS10455 or SA55_RS09085 or WP_000706369.1 or WP_000706487.1) or (SA55_RS14960 or SA55_RS12025) | -
Isocitrate:NADP+ Oxidoreductase (Decarboxylating) Ec:1.1.1.42 | Isocitrate + NADP+ ⇌ oxalatosuccinate(3-) + H+ + NADPH | cytosol | 1.1.1.42 | SA55_RS21610 | -
Oxalosuccinate:NADP+ Oxidoreductase (Decarboxylating) Ec:1.1.1.42 | oxalatosuccinate(3-) + H+ → 2-Oxoglutarate + CO2 | cytosol | 1.1.1.42 | SA55_RS21610 | -

Genes: SA55_RS08135, SA55_RS25915, SA55_RS11610, SA55_RS21610, WP_000083877.1, SA55_RS24525, WP_000706331.1, SA55_RS15235, SA55_RS10455, SA55_RS09085, WP_000706369.1, WP_000706487.1, SA55_RS14960, SA55_RS12025